One subsystem of 1423763.3 (emmamglass/ProbioticsAndWomensHealth), a genome-scale metabolic model of Lactobacillus kalixensis DSM 16043: 3 reactions and 5 genes.
The model file names no subsystems; reactions are grouped by the subsystem or pathway that their identifiers have in BiGG, VMH, KEGG or MetaCyc, so a group may be only a fragment of its pathway.
The model names genes by KEGG entries, such as lamy:B1745_05025. These are probably homologs, not this organism's own genes.

1. Acetyl-Coa C-Acyltransferase, Putative / 3-Ketoacyl-Coa Thiolase, Putative, EC 2.3.1.9
   2 Acetyl-CoA <=> Acetoacetyl-CoA + CoA  (cytosol)
   Genes: lamy:B1745_05025

2. primary_alcohol:NAD+ oxidoreductase, EC 1.1.1.1, 1.1.1.71
   1-Alcohol + NAD <=> NADH + H+ + RCHO  (cytosol)
   Genes: spei:EHW89_08225 or lamy:B1745_05695 or lre:Lreu_1589

3. Probable Enoyl-Coa Hydratase/Isomerase, EC 4.2.1.-, 4.2.1.17, 4.2.1.55
   Crotonyl-CoA + H2O <=> (S)-3-Hydroxybutyryl-CoA  (cytosol)
   Genes: dex:HWD60_13890

Subsystem: Fatty Acid Degradation